Cardiolipin Biosynthesis CL(8:0/13:0/16:0/i-21:0) (SMP0668903)

Organism: Rattus norvegicus
Category: Metabolite Pathway / Metabolic
Propagated by homology from SMP0227620

Description:
Cardiolipin (CL) is an important component of the inner mitochondrial membrane where it constitutes about 20% of the total lipid composition. It is essential for the optimal function of numerous enzymes that are involved in mitochondrial energy metabolism (Wikipedia). Cardiolipin biosynthesis occurs mainly in the mitochondria, but there also exists an alternative synthesis route for CDP-diacylglycerol that takes place in the endoplasmic reticulum. This second route may supplement this pathway. All membrane-localized enzymes are coloured dark green in the image. First, dihydroxyacetone phosphate (or glycerone phosphate) from glycolysis is used by the cytosolic enzyme glycerol-3-phosphate dehydrogenase [NAD(+)] to synthesize sn-glycerol 3-phosphate. Second, the mitochondrial outer membrane enzyme glycerol-3-phosphate acyltransferase esterifies an acyl-group to the sn-1 position of sn-glycerol 3-phosphate to form 1-acyl-sn-glycerol 3-phosphate (lysophosphatidic acid or LPA). Third, the enzyme 1-acyl-sn-glycerol-3-phosphate acyltransferase converts LPA into phosphatidic acid (PA or 1,2-diacyl-sn-glycerol 3-phosphate) by esterifying an acyl-group to the sn-2 position of the glycerol backbone. PA is then transferred to the inner mitochondrial membrane to continue cardiolipin synthesis. Fourth, magnesium-dependent phosphatidate cytidylyltransferase catalyzes the conversion of PA into CDP-diacylglycerol. Fifth, CDP-diacylglycerol--glycerol-3-phosphate 3-phosphatidyltransferase synthesizes phosphatidylglycerophosphate (PGP). Sixth, phosphatidylglycerophosphatase and protein-tyrosine phosphatase dephosphorylates PGP to form phosphatidylglycerol (PG). Last, cardiolipin synthase catalyzes the synthesis of cardiolipin by transferring a phosphatidyl group from a second CDP-diacylglycerol to PG. It requires a divalent metal cation cofactor.

References:
PMID 15057822, PMID 22673903, PMID 15489334, PMID 15632090